One subsystem of The Consensus Genome-Scale Metabolic Model of Yeast (hongzhonglu/digital_cell_course), a genome-scale metabolic model of Saccharomyces cerevisiae S288C: 5 reactions and 7 genes.

1. 4-hydroxybenzoate formation
   4-hydroxybenzoyl-CoA + H2O → 4-hydroxybenzoate + coenzyme A + H+  (mitochondrion)
   Evidence: PMID 11583838
   KEGG R01301; MetaNetX MNXR95011

2. hydroxybenzoate octaprenyltransferase, EC 2.5.1.39
   4-hydroxybenzoate + hexaprenyl diphosphate → 3-hexaprenyl-4-hydroxybenzoic acid + diphosphate  (mitochondrion)
   Genes: COQ2
   KEGG R05616; MetaNetX MNXR100569

3. geranylgeranyltranstransferase
   geranylgeranyl diphosphate + isopentenyl diphosphate → diphosphate + pentaprenyl diphosphate  (cytoplasm)
   Evidence: PMID 15792955
   KEGG R07475; MetaNetX MNXR100137

4. quinone oxidoreductase, EC 1.14.13.-, 2.1.1.114, 2.1.1.201, 2.1.1.64, 2.7.-.-
   2-hexaprenyl-6-methoxy-3-methyl-1,4-benzoquinone + H+ + NADH + oxygen → 2-hexaprenyl-5-hydroxy-6-methoxy-3-methyl-1,4-benzoquinone + H2O + NAD  (mitochondrion)
   Genes: COQ4 and COQ6 and COQ9 and COQ5 and COQ3 and CAT5

5. chorismate pyruvate lyase
   chorismate → 4-hydroxybenzoate + pyruvate  (cytoplasm)
   KEGG R01302; MetaNetX MNXR96711

Subsystem: Ubiquinone and other terpenoid-quinone biosynthesis